One subsystem of EMBL GEMs Prevotella copri DSM 18205, a genome-scale metabolic model of Prevotella copri DSM 18205: 15 reactions and 12 genes.
The model file names no subsystems; reactions are grouped by the subsystem or pathway that their identifiers have in BiGG, VMH, KEGG or MetaCyc, so a group may be only a fragment of its pathway.

- H+ + 2 Pyruvate => (S)-2-Acetolactate + CO2 in the cytosol. Acetolactate synthase (EC 2.2.1.6), encoded by ilvB or (ilvB and ilvN) or (ilvN and aepY).
- (R)-2,3-Dihydroxy-3-methylbutanoate + NADP+ <=> (S)-2-Acetolactate + H+ + NADPH in the cytosol. Ketol-acid reductoisomerase (2,3-dihydroxy-3-methylbutanoate) (EC 1.1.1.86), no gene assigned.
- (R)-2,3-Dihydroxy-3-methylbutanoate => 3-Methyl-2-oxobutanoate + H2O in the cytosol. Dihydroxy-acid dehydratase (2,3-dihydroxy-3-methylbutanoate) (EC 4.2.1.9), encoded by ilvD.
- 3-Methyl-2-oxobutanoate + Acetyl-CoA + H2O => 3-Carboxy-3-hydroxy-4-methylpentanoate + CoA + H+ in the cytosol. 2-isopropylmalate synthase (EC 2.3.3.13), encoded by LK433_RS10710 or LK433_RS10725.
- 2-Isopropylmaleate + H2O <=> 3-Carboxy-3-hydroxy-4-methylpentanoate in the cytosol. 2-isopropylmalate hydratase (EC 4.2.1.33), encoded by leuC or (leuD and leuC).
- 2-Oxoglutarate + L-Valine <=> 3-Methyl-2-oxobutanoate + L-Glutamate in the cytosol. Valine transaminase (EC 2.6.1.6), encoded by LK433_RS13840.
- 2-Oxoglutarate + L-Isoleucine <=> (S)-3-Methyl-2-oxopentanoate + L-Glutamate in the cytosol. Isoleucine transaminase (EC 2.6.1.42), encoded by LK433_RS13840.
- 2-Oxoglutarate + L-Leucine <=> 4-Methyl-2-oxopentanoate + L-Glutamate in the cytosol. Leucine transaminase (EC 2.6.1.67), encoded by LK433_RS13840.
- 3-Carboxy-2-hydroxy-4-methylpentanoate + NAD+ => 3-Carboxy-4-methyl-2-oxopentanoate + H+ + NADH in the cytosol. 3-isopropylmalate dehydrogenase (EC 1.1.1.85), encoded by leuB.
- 3-Carboxy-4-methyl-2-oxopentanoate + H+ => 4-Methyl-2-oxopentanoate + CO2 in the cytosol. 2-Oxo-4-methyl-3-carboxypentanoate decarboxylation (EC 1.1.1.85), spontaneous (no gene).
- 3-Carboxy-2-hydroxy-4-methylpentanoate <=> 2-Isopropylmaleate + H2O in the cytosol. 3-isopropylmalate dehydratase (EC 4.2.1.33), encoded by leuC or (leuD and leuC).
- L-Threonine => 2-Oxobutanoate + Ammonium in the cytosol. L-threonine deaminase (EC 4.3.1.19), encoded by LK433_RS09925 or ilvA.
- 2-Oxobutanoate + H+ + Pyruvate => (S)-2-Aceto-2-hydroxybutanoate + CO2 in the cytosol. 2-aceto-2-hydroxybutanoate synthase (EC 2.2.1.6), encoded by (ilvB and ilvN) or (ilvN and aepY).
- (S)-2-Aceto-2-hydroxybutanoate + H+ + NADPH <=> (R)-2,3-Dihydroxy-3-methylpentanoate + NADP+ in the cytosol. Ketol-acid reductoisomerase (2-Acetolactate) (EC 1.1.1.86), no gene assigned.
- (R)-2,3-Dihydroxy-3-methylpentanoate => (S)-3-Methyl-2-oxopentanoate + H2O in the cytosol. Dihydroxy-acid dehydratase (2,3-dihydroxy-3-methylpentanoate) (EC 4.2.1.9), encoded by ilvD.

Genes: ilvB, ilvN, aepY, ilvD, LK433_RS13840, leuB, leuC, leuD, LK433_RS10710, LK433_RS10725, LK433_RS09925, ilvA

Subsystem: Valine, leucine, and isoleucine metabolism